AGORA2 Helicobacter pylori CPY1962: Aminosugar metabolism
Organism: Helicobacter pylori CPY1962
10 reactions and 12 genes.
Reactions are grouped by the subsystem they have in other AGORA2 strains.

1. Phosphoacetylglucosamine Mutase (ACGAMPM), EC 5.4.2.3
   N-acetyl-D-glucosamine 6-phosphate(2-) <=> N-Acetyl-D-glucosamine 1-phosphate  (cytoplasm)
   Genes: WP_001172240.1 or AYS26_RS06685
   MetaNetX MNXR95250

2. UDP-N-Acetylglucosamine Diphosphorylase (UAGDP), EC 2.7.7.23
   N-Acetyl-D-glucosamine 1-phosphate + proton + UTP => Diphosphate + UDP-N-acetyl-alpha-D-glucosamine(2-)  (cytoplasm)
   Genes: 992016.3.1061_5_4.peg
   MetaNetX MNXR105033

3. UDP-N-Acetylglucosamine 4-Epimerase (UAG4E), EC 5.1.3.7
   UDP-N-acetyl-alpha-D-glucosamine(2-) <=> UDP-N-acetyl-D-galactosamine(2-)  (cytoplasm)
   Genes: WP_001186077.1 or AYS26_RS03610
   MetaNetX MNXR55978

4. UDP-N-acetylglucosamine acyltransferase (UAGAAT), EC 2.3.1.129
   (R)-3-Hydroxytetradecanoyl-[acyl-carrier protein] + UDP-N-acetyl-alpha-D-glucosamine(2-) <=> acyl carrier protein + UDP-3-O-(3-hydroxytetradecanoyl)-N-acetylglucosamine  (cytoplasm)
   Genes: AYS26_RS01175 or lpxA [WP_000034084.1]
   MetaNetX MNXR38095

5. UDP-N-acetylglucosamine 1-carboxyvinyltransferase (EC 2.5.1.7) (UAGCVT_r)
   Phosphoenolpyruvate + UDP-N-acetyl-alpha-D-glucosamine(2-) <=> hydrogenphosphate + UDP-N-acetyl-3-O-(1-carboxyvinyl)-D-glucosamine  (cytoplasm)
   Genes: WP_000346567.1 or AYS26_RS05115
   MetaNetX MNXR55980

6. N-Acetylneuraminate 9-Phosphate Pyruvate-Lyase (Pyruvate-Phosphorylating) (ACNAM9PL), EC 2.5.1.57
   N-acetyl-D-mannosamine 6-phosphate(2-) + Water + Phosphoenolpyruvate => N-Acetylneuraminate 9-phosphate + hydrogenphosphate  (cytoplasm)
   Genes: WP_000655172.1
   MetaNetX MNXR95288

7. N-acetylneuraminate synthase (ACNAMS), EC 2.5.1.56, 4.1.3.19
   N-acetyl-D-mannosamine + Water + Phosphoenolpyruvate => N-acetylneuraminate + hydrogenphosphate  (cytoplasm)
   Genes: WP_000655172.1
   MetaNetX MNXR26433

8. CMP Sialic Acid Synthase (CMPSAS), EC 2.7.7.43
   N-acetylneuraminate + CTP => CMP-N-acetyl-beta-neuraminate(2-) + Diphosphate  (cytoplasm)
   Genes: AYS26_RS02635
   MetaNetX MNXR68555

9. UDPglucosamine 4-epimerase (G4E)
   UDP-glucosamine <=> UDP-galactosamine  (cytoplasm)
   Genes: AYS26_RS03610 or WP_001186077.1

10. Glutamine-Fructose-6-Phosphate Transaminase (GF6PTA), EC 2.6.1.16
   D-Fructose 6-phosphate + L-glutamine => D-Glucosamine 6-phosphate + L-glutamate  (cytoplasm)
   Genes: 992016.3.132.peg
   MetaNetX MNXR100107

Genes: WP_001172240.1, AYS26_RS06685, WP_000655172.1, AYS26_RS02635, AYS26_RS03610, WP_001186077.1, 992016.3.132.peg, AYS26_RS01175, lpxA, WP_000346567.1, AYS26_RS05115, 992016.3.1061_5_4.peg